Metabolic pathways - Desulfomicrobium orale (part 2 of 5)
KEGG pathway doa01100
Organism: Desulfomicrobium orale (Prokaryotes > Bacteria > Thermodesulfobacteriota > Desulfomicrobium)
Derived from the reference map by orthology, which does not show that the pathway is active here.

Dissimilatory sulfate reduction, sulfate => H2S (module M00596, complete in this genome):
4) Protein-trisulfide <=> Hydrogen sulfide. Hydrogen sulfide + Protein dithiol + 2 p-Benzoquinone <=> Protein-trisulfide + 2 Hydroquinone (R13227, EC 1.8.5.10). Catalysed by [DsrC]-trisulfide reductase subunit M: AXF15_07335; [DsrC]-trisulfide reductase subunit K: AXF15_07340; [DsrC]-trisulfide reductase subunit J: AXF15_07345; [DsrC]-trisulfide reductase subunit O: AXF15_07350; [DsrC]-trisulfide reductase subunit P: AXF15_07355.

Pyruvate oxidation, pyruvate => acetyl-CoA (module M00307, complete in this genome):
1) Pyruvate + Thiamin diphosphate => 2-(alpha-Hydroxyethyl)thiamine diphosphate. Pyruvate + Thiamin diphosphate <=> 2-(alpha-Hydroxyethyl)thiamine diphosphate + CO2 (R00014, EC 2.2.1.6). Catalysed by acetolactate synthase I/II/III large subunit: AXF15_11320; acetolactate synthase I/III small subunit: AXF15_11315.
2) 2-(alpha-Hydroxyethyl)thiamine diphosphate + Enzyme N6-(lipoyl)lysine => [Dihydrolipoyllysine-residue acetyltransferase] S-acetyldihydrolipoyllysine + Thiamin diphosphate. Reaction R03270. No gene is listed for this step.
3) [Dihydrolipoyllysine-residue acetyltransferase] S-acetyldihydrolipoyllysine => Acetyl-CoA + Enzyme N6-(dihydrolipoyl)lysine. Reaction R02569. No gene is listed for this step.
* Alternative to steps 1-3: Pyruvate <=> Acetyl-CoA. Pyruvate + CoA + NAD+ <=> Acetyl-CoA + CO2 + NADH + H+ (R00209, EC 1.2.1.104). Catalysed by dihydrolipoyl dehydrogenase: AXF15_04175. Alternatively: 2 Reduced ferredoxin + Acetyl-CoA + CO2 + 2 H+ <=> 2 Oxidized ferredoxin + Pyruvate + CoA (R01196, EC 1.2.7.1, 1.2.7.11). Catalysed by 2-oxoglutarate/2-oxoacid ferredoxin oxidoreductase subunit alpha: AXF15_04460; 2-oxoglutarate/2-oxoacid ferredoxin oxidoreductase subunit beta: AXF15_04465; pyruvate-ferredoxin/flavodoxin oxidoreductase: AXF15_11095. Alternatively: Pyruvate + CoA + Oxidized flavodoxin <=> Acetyl-CoA + CO2 + Reduced flavodoxin (R10866, EC 1.2.8.1). Catalysed by pyruvate-ferredoxin/flavodoxin oxidoreductase: AXF15_11095.
4) Enzyme N6-(dihydrolipoyl)lysine <=> Enzyme N6-(lipoyl)lysine. Enzyme N6-(dihydrolipoyl)lysine + NAD+ <=> Enzyme N6-(lipoyl)lysine + NADH + H+ (R07618, EC 1.8.1.4). Catalysed by dihydrolipoyl dehydrogenase: AXF15_04175.

dTDP-L-Rha biosynthesis, Glc-1P => dTDP-L-Rha (module M00793, complete in this genome):
1) D-Glucose 1-phosphate <=> dTDP-glucose. dTTP + D-Glucose 1-phosphate <=> Diphosphate + dTDP-glucose (R02328, EC 2.7.7.24). Catalysed by glucose-1-phosphate thymidylyltransferase: AXF15_04025.
2) dTDP-glucose <=> dTDP-4-oxo-6-deoxy-D-glucose. dTDP-glucose <=> dTDP-4-oxo-6-deoxy-D-glucose + H2O (R06513, EC 4.2.1.46). Catalysed by dTDP-glucose 4,6-dehydratase: AXF15_02215.
3) dTDP-4-oxo-6-deoxy-D-glucose <=> dTDP-4-dehydro-beta-L-rhamnose (R06514, EC 5.1.3.13). Catalysed by dTDP-4-dehydrorhamnose 3,5-epimerase: AXF15_02900.
4) dTDP-4-dehydro-beta-L-rhamnose <=> dTDP-L-rhamnose. dTDP-L-rhamnose + NADP+ <=> dTDP-4-dehydro-beta-L-rhamnose + NADPH + H+ (R02777, EC 1.1.1.133). Catalysed by dTDP-4-dehydrorhamnose reductase: AXF15_02220.

Thiamine salvage pathway, HMP/HET => TMP (module M00899, complete in this genome):
1) 5-(2-Hydroxyethyl)-4-methylthiazole <=> 4-Methyl-5-(2-phosphooxyethyl)thiazole. ATP + 5-(2-Hydroxyethyl)-4-methylthiazole <=> ADP + 4-Methyl-5-(2-phosphooxyethyl)thiazole (R04448, EC 2.7.1.50). Catalysed by hydroxyethylthiazole kinase: AXF15_07030.
2) New starting compound: 4-Amino-5-hydroxymethyl-2-methylpyrimidine <=> 4-Amino-2-methyl-5-(phosphooxymethyl)pyrimidine. ATP + 4-Amino-5-hydroxymethyl-2-methylpyrimidine <=> ADP + 4-Amino-2-methyl-5-(phosphooxymethyl)pyrimidine (R03471, EC 2.7.1.49). Catalysed by hydroxymethylpyrimidine/phosphomethylpyrimidine kinase: AXF15_07025.
3) 4-Amino-2-methyl-5-(phosphooxymethyl)pyrimidine <=> 4-Amino-5-hydroxymethyl-2-methylpyrimidine diphosphate. ATP + 4-Amino-2-methyl-5-(phosphooxymethyl)pyrimidine <=> ADP + 4-Amino-5-hydroxymethyl-2-methylpyrimidine diphosphate (R04509, EC 2.7.4.7). Catalysed by hydroxymethylpyrimidine/phosphomethylpyrimidine kinase: AXF15_07025.
4) 4-Amino-5-hydroxymethyl-2-methylpyrimidine diphosphate + 4-Methyl-5-(2-phosphooxyethyl)thiazole <=> Thiamin monophosphate. 4-Amino-5-hydroxymethyl-2-methylpyrimidine diphosphate + 4-Methyl-5-(2-phosphooxyethyl)thiazole <=> Diphosphate + Thiamin monophosphate (R03223, EC 2.5.1.3). Catalysed by thiamine-phosphate pyrophosphorylase: AXF15_10045.

UDP-GalNAcA biosynthesis, UDP-GlcNAc => UDP-GalNAcA (module M01036, complete in this genome):
1) UDP-N-acetyl-alpha-D-glucosamine <=> UDP-N-acetyl-2-amino-2-deoxy-D-glucuronate. UDP-N-acetyl-alpha-D-glucosamine + 2 NAD+ + H2O <=> UDP-N-acetyl-2-amino-2-deoxy-D-glucuronate + 2 NADH + 2 H+ (R00421, EC 1.1.1.136). Catalysed by UDP-N-acetyl-D-glucosamine/UDP-N-acetyl-D-galactosamine dehydrogenase: AXF15_03670.
2) UDP-N-acetyl-2-amino-2-deoxy-D-glucuronate <=> UDP-N-acetyl-D-galactosaminuronic acid (R08706, EC 5.1.3.45). Catalysed by UDP-N-acetylglucosamine/UDP-N-acetyl-alpha-D-glucosaminouronate 4-epimerase: AXF15_00245.
3) From the substrate of step 1: UDP-N-acetyl-alpha-D-glucosamine <=> UDP-N-acetyl-D-galactosamine (R00418, EC 5.1.3.7). Catalysed by UDP-N-acetylglucosamine/UDP-N-acetyl-alpha-D-glucosaminouronate 4-epimerase: AXF15_00245.
4) UDP-N-acetyl-D-galactosamine <=> UDP-N-acetyl-D-galactosaminuronic acid. UDP-N-acetyl-D-galactosamine + 2 NAD+ + H2O <=> UDP-N-acetyl-D-galactosaminuronic acid + 2 NADH + 2 H+ (R06894, EC 1.1.1.-). Catalysed by UDP-N-acetyl-D-glucosamine/UDP-N-acetyl-D-galactosamine dehydrogenase: AXF15_03670.

C10-C20 isoprenoid biosynthesis, bacteria (module M00364, complete in this genome):
1) Dimethylallyl diphosphate + Isopentenyl diphosphate <=> Geranyl diphosphate. Dimethylallyl diphosphate + Isopentenyl diphosphate <=> Diphosphate + Geranyl diphosphate (R01658, EC 2.5.1.1). Catalysed by geranylgeranyl diphosphate synthase, type II: AXF15_10095.
2) Geranyl diphosphate + Isopentenyl diphosphate <=> trans,trans-Farnesyl diphosphate. Geranyl diphosphate + Isopentenyl diphosphate <=> Diphosphate + trans,trans-Farnesyl diphosphate (R02003, EC 2.5.1.10). Catalysed by geranylgeranyl diphosphate synthase, type II: AXF15_10095.
3) trans,trans-Farnesyl diphosphate + Isopentenyl diphosphate <=> Geranylgeranyl diphosphate. trans,trans-Farnesyl diphosphate + Isopentenyl diphosphate <=> Diphosphate + Geranylgeranyl diphosphate (R02061, EC 2.5.1.29). Catalysed by geranylgeranyl diphosphate synthase, type II: AXF15_10095.

Proline biosynthesis, glutamate => proline (module M00015, complete in this genome):
1) L-Glutamate <=> L-Glutamyl 5-phosphate. ATP + L-Glutamate <=> ADP + L-Glutamyl 5-phosphate (R00239, EC 2.7.2.11). Catalysed by glutamate 5-kinase: AXF15_06735.
2) L-Glutamyl 5-phosphate <=> L-Glutamate 5-semialdehyde. L-Glutamate 5-semialdehyde + Orthophosphate + NADP+ <=> L-Glutamyl 5-phosphate + NADPH + H+ (R03313, EC 1.2.1.41). Catalysed by glutamate-5-semialdehyde dehydrogenase: AXF15_06910.
3) L-Glutamate 5-semialdehyde <=> (S)-1-Pyrroline-5-carboxylate. L-Glutamate 5-semialdehyde <=> (S)-1-Pyrroline-5-carboxylate + H2O (R03314). Non-enzymatic.
4) (S)-1-Pyrroline-5-carboxylate <=> L-Proline. L-Proline + NADP+ <=> (S)-1-Pyrroline-5-carboxylate + NADPH + H+ (R01251, EC 1.5.1.2). Catalysed by pyrroline-5-carboxylate reductase: AXF15_03715.

UDP-Glc biosynthesis, Glc => UDP-Glc (module M00549, complete in this genome):
1) alpha-D-Glucose <=> alpha-D-Glucose 6-phosphate. Reaction R01786 (AXF15_11170), as in step 1 of module M00001.
2) alpha-D-Glucose 6-phosphate <=> D-Glucose 1-phosphate. D-Glucose 1-phosphate <=> alpha-D-Glucose 6-phosphate (R00959, EC 5.4.2.2). Catalysed by phosphoglucomutase: AXF15_01430.
3) D-Glucose 1-phosphate <=> UDP-glucose. UTP + D-Glucose 1-phosphate <=> Diphosphate + UDP-glucose (R00289, EC 2.7.7.9). Catalysed by UTP--glucose-1-phosphate uridylyltransferase: AXF15_02100, AXF15_06890.

Phosphatidylethanolamine (PE) biosynthesis, PA => PS => PE (module M00093, complete in this genome):
1) Phosphatidate <=> CDP-diacylglycerol. CTP + Phosphatidate <=> Diphosphate + CDP-diacylglycerol (R01799, EC 2.7.7.41). Catalysed by phosphatidate cytidylyltransferase: AXF15_04145, AXF15_11130.
2) CDP-diacylglycerol <=> Phosphatidylserine. CDP-diacylglycerol + L-Serine <=> CMP + Phosphatidylserine (R01800, EC 2.7.8.8). Catalysed by CDP-diacylglycerol---serine O-phosphatidyltransferase: AXF15_11885.
3) Phosphatidylserine <=> Phosphatidylethanolamine. Phosphatidylserine <=> Phosphatidylethanolamine + CO2 (R02055, EC 4.1.1.65). Catalysed by phosphatidylserine decarboxylase: AXF15_11890.

Arginine biosynthesis, ornithine => arginine (module M00844, complete in this genome):
1) Carbamoyl phosphate + L-Ornithine <=> L-Citrulline. Carbamoyl phosphate + L-Ornithine <=> Orthophosphate + L-Citrulline (R01398, EC 2.1.3.3). Catalysed by ornithine carbamoyltransferase: AXF15_02145.
2) L-Citrulline + L-Aspartate <=> N-(L-Arginino)succinate. ATP + L-Citrulline + L-Aspartate <=> AMP + Diphosphate + N-(L-Arginino)succinate (R01954, EC 6.3.4.5). Catalysed by argininosuccinate synthase: AXF15_02140.
3) N-(L-Arginino)succinate <=> L-Arginine + Fumarate. N-(L-Arginino)succinate <=> Fumarate + L-Arginine (R01086, EC 4.3.2.1). Catalysed by argininosuccinate lyase: AXF15_02135.

Heme biosynthesis, archaea, siroheme => heme (module M00847, complete in this genome):
1) Siroheme <=> 12,18-Didecarboxysiroheme. Siroheme <=> 12,18-Didecarboxysiroheme + 2 CO2 (R12000, EC 4.1.1.111). Catalysed by siroheme decarboxylase: AXF15_03645, AXF15_04765.
2) 12,18-Didecarboxysiroheme <=> Fe-coproporphyrin III (R12001). Catalysed by Fe-coproporphyrin III synthase: AXF15_06225.
3) Fe-coproporphyrin III <=> Heme. Fe-coproporphyrin III + 2 S-Adenosyl-L-methionine <=> Heme + 2 CO2 + 2 5'-Deoxyadenosine + 2 L-Methionine (R12002, EC 1.3.98.6). Catalysed by AdoMet-dependent heme synthase: AXF15_04760.

UDP-Xyl/L-Ara biosynthesis, UDP-Glc => UDP-Xyl => UDP-L-Ala (module M00997, complete in this genome):
1) UDP-glucose <=> UDP-glucuronate. UDP-glucose + H2O + 2 NAD+ <=> UDP-glucuronate + 2 NADH + 2 H+ (R00286, EC 1.1.1.22). Catalysed by UDPglucose 6-dehydrogenase: AXF15_12860.
2) UDP-glucuronate <=> UDP-D-xylose. UDP-glucuronate <=> UDP-D-xylose + CO2 (R01384, EC 4.1.1.35). Catalysed by UDP-glucuronate decarboxylase: AXF15_00555.
3) UDP-D-xylose <=> UDP-L-arabinose. UDP-L-arabinose <=> UDP-D-xylose (R01473, EC 5.1.3.5). Catalysed by UDP-arabinose 4-epimerase: AXF15_00560.

GDP-Man biosynthesis, Fru-6P => GDP-Man (module M01000, complete in this genome):
1) D-Fructose 6-phosphate <=> D-Mannose 6-phosphate. D-Mannose 6-phosphate <=> D-Fructose 6-phosphate (R00772, EC 5.3.1.8). Catalysed by mannose-1-phosphate guanylyltransferase / mannose-6-phosphate isomerase: cpsB (AXF15_09265).
2) D-Mannose 6-phosphate <=> D-Mannose 1-phosphate (R01818, EC 5.4.2.8). Catalysed by phosphomannomutase: AXF15_11230.
3) D-Mannose 1-phosphate <=> GDP-mannose. GTP + D-Mannose 1-phosphate <=> Diphosphate + GDP-mannose (R00885, EC 2.7.7.13). Catalysed by mannose-1-phosphate guanylyltransferase / mannose-6-phosphate isomerase: cpsB.

Cysteine biosynthesis, serine => cysteine (module M00021, complete in this genome):
1) L-Serine <=> O-Acetyl-L-serine. L-Serine + Acetyl-CoA <=> O-Acetyl-L-serine + CoA (R00586, EC 2.3.1.30). Catalysed by serine O-acetyltransferase: AXF15_01830, AXF15_07630.
2) O-Acetyl-L-serine + Hydrogen sulfide <=> L-Cysteine. O-Acetyl-L-serine + Hydrogen sulfide <=> L-Cysteine + Acetate (R00897, EC 2.5.1.47). Catalysed by cysteine synthase: AXF15_07625.

Phosphate acetyltransferase-acetate kinase pathway, acetyl-CoA => acetate (module M00579, complete in this genome):
1) Acetyl-CoA <=> Acetyl phosphate. Acetyl-CoA + Orthophosphate <=> CoA + Acetyl phosphate (R00230, EC 2.3.1.8). Catalysed by phosphate acetyltransferase: AXF15_11075.
2) Acetyl phosphate <=> Acetate. ATP + Acetate <=> ADP + Acetyl phosphate (R00315, EC 2.7.2.1). Catalysed by acetate kinase: AXF15_11070.

Proline degradation, proline => glutamate (module M00970, complete in this genome):
1) L-Proline <=> (S)-1-Pyrroline-5-carboxylate. L-Proline + Quinone <=> (S)-1-Pyrroline-5-carboxylate + Hydroquinone (R01253, EC 1.5.5.2). Catalysed by RHH-type transcriptional regulator, proline utilization regulon repressor / proline dehydrogenase / delta 1-pyrroline-5-carboxylate dehydrogenase: AXF15_04990.
2) (S)-1-Pyrroline-5-carboxylate <=> L-Glutamate 5-semialdehyde. L-Glutamate 5-semialdehyde <=> (S)-1-Pyrroline-5-carboxylate + H2O (R03314). Non-enzymatic.
3) L-Glutamate 5-semialdehyde <=> L-Glutamate. L-Glutamate 5-semialdehyde + NADP+ + H2O <=> L-Glutamate + NADPH + H+ (R13148, EC 1.2.1.88). Catalysed by RHH-type transcriptional regulator, proline utilization regulon repressor / proline dehydrogenase / delta 1-pyrroline-5-carboxylate dehydrogenase: AXF15_04990.

GDP-L-Fuc biosynthesis, GDP-Man => GDP-L-Fuc (module M01016, complete in this genome):
1) GDP-mannose <=> GDP-4-dehydro-6-deoxy-D-mannose. GDP-mannose <=> GDP-4-dehydro-6-deoxy-D-mannose + H2O (R00888, EC 4.2.1.47). Catalysed by GDPmannose 4,6-dehydratase: AXF15_05805.
2) GDP-4-dehydro-6-deoxy-D-mannose <=> GDP-L-fucose. GDP-L-fucose + NADP+ <=> GDP-4-dehydro-6-deoxy-D-mannose + NADPH + H+ (R05692, EC 1.1.1.271). Catalysed by GDP-L-fucose synthase: AXF15_05810.

De novo purine biosynthesis, PRPP + glutamine => IMP (module M00048, partly present):
1) 5-Phospho-alpha-D-ribose 1-diphosphate + L-Glutamine <=> 5-Phosphoribosylamine. 5-Phosphoribosylamine + Diphosphate + L-Glutamate <=> L-Glutamine + 5-Phospho-alpha-D-ribose 1-diphosphate + H2O (R01072, EC 2.4.2.14). Catalysed by amidophosphoribosyltransferase: AXF15_00335.
2) 5-Phosphoribosylamine <=> 5'-Phosphoribosylglycinamide. ATP + 5-Phosphoribosylamine + Glycine <=> ADP + Orthophosphate + 5'-Phosphoribosylglycinamide (R04144, EC 6.3.4.13). Catalysed by phosphoribosylamine---glycine ligase: AXF15_07310.
3) 5'-Phosphoribosylglycinamide <=> 5'-Phosphoribosyl-N-formylglycinamide. 10-Formyltetrahydrofolate + 5'-Phosphoribosylglycinamide <=> Tetrahydrofolate + 5'-Phosphoribosyl-N-formylglycinamide (R04325, EC 2.1.2.2). Catalysed by phosphoribosylglycinamide formyltransferase 1: AXF15_11585. Alternatively: Formate + ATP + 5'-Phosphoribosylglycinamide <=> ADP + Orthophosphate + 5'-Phosphoribosyl-N-formylglycinamide (R06974, EC 6.3.1.21). Catalysed by phosphoribosylglycinamide formyltransferase 2: purT (AXF15_07480).
4) 5'-Phosphoribosyl-N-formylglycinamide <=> 2-(Formamido)-N1-(5'-phosphoribosyl)acetamidine. ATP + 5'-Phosphoribosyl-N-formylglycinamide + L-Glutamine + H2O <=> ADP + Orthophosphate + 2-(Formamido)-N1-(5'-phosphoribosyl)acetamidine + L-Glutamate (R04463, EC 6.3.5.3). Catalysed by phosphoribosylformylglycinamidine synthase subunit PurQ / glutaminase: AXF15_04670; phosphoribosylformylglycinamidine synthase subunit PurSL: AXF15_03690.
5) 2-(Formamido)-N1-(5'-phosphoribosyl)acetamidine <=> Aminoimidazole ribotide. ATP + 2-(Formamido)-N1-(5'-phosphoribosyl)acetamidine <=> ADP + Orthophosphate + Aminoimidazole ribotide (R04208, EC 6.3.3.1). Catalysed by phosphoribosylformylglycinamidine cyclo-ligase: AXF15_10270.
6) Aminoimidazole ribotide <=> 5-Carboxyamino-1-(5-phospho-D-ribosyl)imidazole. Reaction R07404. No gene is listed for this step.
7) 5-Carboxyamino-1-(5-phospho-D-ribosyl)imidazole <=> 1-(5-Phospho-D-ribosyl)-5-amino-4-imidazolecarboxylate (R07405, EC 5.4.99.18). Catalysed by 5-(carboxyamino)imidazole ribonucleotide mutase: AXF15_07305.
8) 1-(5-Phospho-D-ribosyl)-5-amino-4-imidazolecarboxylate <=> 1-(5'-Phosphoribosyl)-5-amino-4-(N-succinocarboxamide)-imidazole. ATP + 1-(5-Phospho-D-ribosyl)-5-amino-4-imidazolecarboxylate + L-Aspartate <=> ADP + Orthophosphate + 1-(5'-Phosphoribosyl)-5-amino-4-(N-succinocarboxamide)-imidazole (R04591, EC 6.3.2.6). Catalysed by phosphoribosylaminoimidazole-succinocarboxamide synthase: AXF15_05480.
9) 1-(5'-Phosphoribosyl)-5-amino-4-(N-succinocarboxamide)-imidazole <=> 1-(5'-Phosphoribosyl)-5-amino-4-imidazolecarboxamide. 1-(5'-Phosphoribosyl)-5-amino-4-(N-succinocarboxamide)-imidazole <=> Fumarate + 1-(5'-Phosphoribosyl)-5-amino-4-imidazolecarboxamide (R04559, EC 4.3.2.2). Catalysed by adenylosuccinate lyase: AXF15_05325.
10) 1-(5'-Phosphoribosyl)-5-amino-4-imidazolecarboxamide <=> 1-(5'-Phosphoribosyl)-5-formamido-4-imidazolecarboxamide. 10-Formyltetrahydrofolate + 1-(5'-Phosphoribosyl)-5-amino-4-imidazolecarboxamide <=> Tetrahydrofolate + 1-(5'-Phosphoribosyl)-5-formamido-4-imidazolecarboxamide (R04560, EC 2.1.2.3). Catalysed by phosphoribosylaminoimidazolecarboxamide formyltransferase / IMP cyclohydrolase: AXF15_04065.
11) 1-(5'-Phosphoribosyl)-5-formamido-4-imidazolecarboxamide <=> IMP. IMP + H2O <=> 1-(5'-Phosphoribosyl)-5-formamido-4-imidazolecarboxamide (R01127, EC 3.5.4.10). Catalysed by phosphoribosylaminoimidazolecarboxamide formyltransferase / IMP cyclohydrolase: AXF15_04065.

Citrate cycle (TCA cycle, Krebs cycle) (module M00009, partly present):
1) Acetyl-CoA + Oxaloacetate <=> Citrate. Reaction R00351 (gltA), as in step 1 of module M00010.
2) Citrate <=> Isocitrate. Reaction R01325 (AXF15_05975), as in step 2 of module M00010. Then: Reaction R01900 (AXF15_05975), as in step 2 of module M00010. Alternatively: Reaction R01324 (AXF15_05975), as in step 2 of module M00010.
3) Isocitrate <=> 2-Oxoglutarate. Reaction R01899 (AXF15_08670), as in step 3 of module M00010. Then: Reaction R00268 (AXF15_08670), as in step 3 of module M00010. Alternatively: Reaction R00267 (AXF15_08670), as in step 3 of module M00010.
4) 2-Oxoglutarate + Enzyme N6-(lipoyl)lysine => [Dihydrolipoyllysine-residue succinyltransferase] S-succinyldihydrolipoyllysine. Reaction R00621 then R03316 or R01700. No gene is listed for this step.
5) [Dihydrolipoyllysine-residue succinyltransferase] S-succinyldihydrolipoyllysine => Succinyl-CoA + Enzyme N6-(dihydrolipoyl)lysine. Reaction R02570. No gene is listed for this step.
6) Enzyme N6-(dihydrolipoyl)lysine <=> Enzyme N6-(lipoyl)lysine. Reaction R07618 (AXF15_04175), as in step 4 of module M00307.
* Alternative to steps 4-5: 2-Oxoglutarate <=> Succinyl-CoA. 2 Reduced ferredoxin + Succinyl-CoA + CO2 + 2 H+ <=> 2 Oxidized ferredoxin + 2-Oxoglutarate + CoA (R01197, EC 1.2.7.11, 1.2.7.3). Catalysed by 2-oxoglutarate/2-oxoacid ferredoxin oxidoreductase subunit alpha: AXF15_04460; 2-oxoglutarate/2-oxoacid ferredoxin oxidoreductase subunit beta: AXF15_04465; 2-oxoglutarate ferredoxin oxidoreductase subunit delta: AXF15_04455; 2-oxoglutarate ferredoxin oxidoreductase subunit gamma: AXF15_04470.
7) Succinyl-CoA <=> Succinate. Reaction R00405 or R00432 or R00727 or R10343. No gene is listed for this step.
8) Succinate <=> Fumarate. Quinone + Succinate <=> Hydroquinone + Fumarate (R02164, EC 1.3.5.1). Catalysed by succinate dehydrogenase flavoprotein subunit: AXF15_04080; succinate dehydrogenase iron-sulfur subunit: frdB (AXF15_04085); succinate dehydrogenase subunit C: AXF15_04075.
9) Fumarate <=> (S)-Malate. (S)-Malate <=> Fumarate + H2O (R01082, EC 4.2.1.2). Catalysed by fumarate hydratase subunit alpha: AXF15_04090; fumarate hydratase subunit beta: AXF15_04095.
10) (S)-Malate <=> Oxaloacetate. Reaction R00342 or R00361. No gene is listed for this step.

Reductive pentose phosphate cycle (Calvin cycle) (module M00165, partly present):
1) CO2 + D-Ribulose 1,5-bisphosphate <=> 3-Phospho-D-glycerate. Reaction R00024. No gene is listed for this step.
2) 3-Phospho-D-glycerate <=> 3-Phospho-D-glyceroyl phosphate. Reaction R01512 (pgk), as in step 7 of module M00001.
3) 3-Phospho-D-glyceroyl phosphate <=> D-Glyceraldehyde 3-phosphate. Reaction R01061 (AXF15_03730, AXF15_05165), as in step 6 of module M00001.
4) D-Glyceraldehyde 3-phosphate <=> Glycerone phosphate. Reaction R01015 (AXF15_07605), as in step 5 of module M00001.
5) D-Glyceraldehyde 3-phosphate + Glycerone phosphate <=> D-Fructose 1,6-bisphosphate. Reaction R01068 (AXF15_05170, AXF15_03895, AXF15_05895), as in step 4 of module M00001.
6) D-Fructose 1,6-bisphosphate <=> D-Fructose 6-phosphate. D-Fructose 1,6-bisphosphate + H2O <=> D-Fructose 6-phosphate + Orthophosphate (R00762, EC 3.1.3.11). Catalysed by fructose-1,6-bisphosphatase II: AXF15_09285; fructose-1,6-bisphosphatase I: AXF15_08875.
7) D-Fructose 6-phosphate + D-Glyceraldehyde 3-phosphate <=> D-Erythrose 4-phosphate + D-Xylulose 5-phosphate. Reaction R01067 (AXF15_09290), as in step 8 of module M00004.
8) D-Erythrose 4-phosphate + Glycerone phosphate <=> Sedoheptulose 1,7-bisphosphate. Sedoheptulose 1,7-bisphosphate <=> Glycerone phosphate + D-Erythrose 4-phosphate (R01829, EC 4.1.2.13). Catalysed by fructose-bisphosphate aldolase, class II: AXF15_05170; fructose-bisphosphate aldolase, class I: AXF15_03895.
9) From the product of step 7: D-Erythrose 4-phosphate + D-Fructose 6-phosphate <=> Sedoheptulose 7-phosphate + D-Glyceraldehyde 3-phosphate. Reaction R08575 (AXF15_00195), as in step 7 of module M00004.
10) From the product of step 8: Sedoheptulose 1,7-bisphosphate <=> Sedoheptulose 7-phosphate. Reaction R01845. No gene is listed for this step.
11) Sedoheptulose 7-phosphate + D-Glyceraldehyde 3-phosphate <=> D-Ribose 5-phosphate + D-Xylulose 5-phosphate. Reaction R01641 (AXF15_09290), as in step 6 of module M00004.
12) D-Ribose 5-phosphate <=> D-Ribulose 5-phosphate. Reaction R01056 (AXF15_09295), as in step 5 of module M00004.
13) From the product of step 11: D-Xylulose 5-phosphate <=> D-Ribulose 5-phosphate. Reaction R01529 (AXF15_04770), as in step 4 of module M00004.
14) D-Ribulose 5-phosphate <=> D-Ribulose 1,5-bisphosphate. Reaction R01523. No gene is listed for this step.

Reductive citrate cycle (Arnon-Buchanan cycle) (module M00173, partly present):
1) Acetyl-CoA <=> Pyruvate. Reaction R01196 (AXF15_04460, AXF15_04465, AXF15_11095), as in the alternative to steps 1-3 of module M00307. Alternatively: Reaction R10866 (AXF15_11095), as in the alternative to steps 1-3 of module M00307.
2) Pyruvate <=> Phosphoenolpyruvate. ATP + Pyruvate + H2O <=> AMP + Phosphoenolpyruvate + Orthophosphate (R00199, EC 2.7.9.2). Catalysed by pyruvate, water dikinase: AXF15_05770, AXF15_05775, AXF15_07580.
3) Phosphoenolpyruvate <=> Oxaloacetate. Reaction R00345. No gene is listed for this step.
* Alternative to steps 2-3: Pyruvate <=> Oxaloacetate. ATP + Pyruvate + HCO3- <=> ADP + Orthophosphate + Oxaloacetate (R00344, EC 6.4.1.1). Catalysed by pyruvate carboxylase: AXF15_07575.
4) Oxaloacetate <=> (S)-Malate. Reaction R00342. No gene is listed for this step.
5) (S)-Malate <=> Fumarate. Reaction R01082 (AXF15_04090, AXF15_04095), as in step 9 of module M00009.
6) Fumarate <=> Succinate. Reaction R02164 (AXF15_04080, frdB, AXF15_04075), as in step 8 of module M00009.
7) Succinate <=> Succinyl-CoA. Reaction R00405. No gene is listed for this step.
8) Succinyl-CoA <=> 2-Oxoglutarate. Reaction R01197 (AXF15_04460, AXF15_04465, AXF15_04455, AXF15_04470), as in the alternative to steps 4-5 of module M00009.
9) 2-Oxoglutarate <=> Isocitrate. Reaction R00267 (AXF15_08670), as in step 3 of module M00010.
10) Isocitrate <=> cis-Aconitate. Reaction R01900 (AXF15_05975), as in step 2 of module M00010.
11) cis-Aconitate <=> Citrate. Reaction R01325 (AXF15_05975), as in step 2 of module M00010.
12) Citrate <=> (3S)-Citryl-CoA. Reaction R01322. No gene is listed for this step.
13) (3S)-Citryl-CoA <=> Oxaloacetate + Acetyl-CoA. Reaction R00354. No gene is listed for this step.

Cobalamin biosynthesis, anaerobic, uroporphyrinogen III => sirohydrochlorin => cobyrinate a,c-diamide (module M00924, partly present):
1) Uroporphyrinogen III <=> Precorrin 2. 2 S-Adenosyl-L-methionine + Uroporphyrinogen III <=> 2 S-Adenosyl-L-homocysteine + Precorrin 2 (R03194, EC 2.1.1.107). Catalysed by uroporphyrinogen III methyltransferase / synthase: AXF15_11590.
2) Precorrin 2 <=> Sirohydrochlorin. Precorrin 2 + NAD+ <=> Sirohydrochlorin + NADH + H+ (R03947, EC 1.3.1.76). Catalysed by precorrin-2 dehydrogenase: AXF15_09505.
3) Sirohydrochlorin <=> Cobalt-sirohydrochlorin. Sirohydrochlorin + Cobalt ion <=> Cobalt-sirohydrochlorin + 2 H+ (R05807, EC 4.99.1.3). Catalysed by sirohydrochlorin cobaltochelatase: AXF15_04580.
4) Cobalt-sirohydrochlorin <=> Cobalt-factor III. Cobalt-sirohydrochlorin + S-Adenosyl-L-methionine <=> Cobalt-factor III + S-Adenosyl-L-homocysteine (R05808, EC 2.1.1.151). Catalysed by precorrin-2/cobalt-factor-2 C20-methyltransferase: AXF15_12575.
5) Cobalt-factor III <=> Cobalt-precorrin 4. S-Adenosyl-L-methionine + Cobalt-factor III + Reduced acceptor <=> S-Adenosyl-L-homocysteine + Cobalt-precorrin 4 + Acceptor (R11580, EC 2.1.1.272). Catalysed by precorrin-3B C17-methyltransferase / cobalt-factor III methyltransferase: AXF15_12550.
6) Cobalt-precorrin 4 <=> Cobalt-precorrin 5A. Reaction R05810. No gene is listed for this step.
7) Cobalt-precorrin 5A <=> Cobalt-precorrin 5B. Reaction R07772. No gene is listed for this step.
8) Cobalt-precorrin 5B <=> Cobalt-precorrin 6. Cobalt-precorrin 5B + S-Adenosyl-L-methionine <=> Cobalt-precorrin 6 + S-Adenosyl-L-homocysteine (R07773, EC 2.1.1.195). Catalysed by cobalt-precorrin-5B (C1)-methyltransferase: AXF15_12565.
9) Cobalt-precorrin 6 <=> Cobalt-dihydro-precorrin 6. Reaction R05812. No gene is listed for this step.
10) Cobalt-dihydro-precorrin 6 <=> Cobalt-precorrin 7. Cobalt-dihydro-precorrin 6 + S-Adenosyl-L-methionine <=> Cobalt-precorrin 7 + S-Adenosyl-L-homocysteine + CO2 (R07774, EC 2.1.1.196). Catalysed by precorrin-6B C5,15-methyltransferase / cobalt-precorrin-6B C5,C15-methyltransferase: AXF15_12560.
11) Cobalt-precorrin 7 <=> Cobalt-precorrin 8. Cobalt-precorrin 7 + S-Adenosyl-L-methionine <=> Cobalt-precorrin 8 + S-Adenosyl-L-homocysteine (R07775, EC 2.1.1.289). Catalysed by precorrin-6B C5,15-methyltransferase / cobalt-precorrin-6B C5,C15-methyltransferase: AXF15_12560.
12) Cobalt-precorrin 8 <=> Cobyrinate (R05814, EC 5.4.99.60). Catalysed by precorrin-8X/cobalt-precorrin-8 methylmutase: AXF15_09815.
13) Cobyrinate <=> Cob(II)yrinate a,c diamide. Cobyrinate + 2 L-Glutamine + 2 ATP + 2 H2O <=> Cob(II)yrinate a,c diamide + 2 L-Glutamate + 2 ADP + 2 Orthophosphate (R05815, EC 6.3.5.11). Catalysed by cobyrinic acid a,c-diamide synthase: AXF15_07395, AXF15_12570.

Tetrahydrofolate biosynthesis, GTP => THF (module M00126, partly present):
1) GTP <=> Formamidopyrimidine nucleoside triphosphate. GTP + H2O <=> Formamidopyrimidine nucleoside triphosphate (R00428, EC 3.5.4.16). Catalysed by GTP cyclohydrolase IB: AXF15_01445, AXF15_04685.
2) Formamidopyrimidine nucleoside triphosphate <=> 2,5-Diaminopyrimidine nucleoside triphosphate. Formamidopyrimidine nucleoside triphosphate + H2O <=> 2,5-Diaminopyrimidine nucleoside triphosphate + Formate (R05046, EC 3.5.4.16). Catalysed by GTP cyclohydrolase IB: AXF15_01445, AXF15_04685.
3) 2,5-Diaminopyrimidine nucleoside triphosphate <=> 2,5-Diamino-6-(5'-triphosphoryl-3',4'-trihydroxy-2'-oxopentyl)-amino-4-oxopyrimidine (R05048, EC 3.5.4.16). Catalysed by GTP cyclohydrolase IB: AXF15_01445, AXF15_04685.
4) 2,5-Diamino-6-(5'-triphosphoryl-3',4'-trihydroxy-2'-oxopentyl)-amino-4-oxopyrimidine <=> 7,8-Dihydroneopterin 3'-triphosphate. 7,8-Dihydroneopterin 3'-triphosphate + H2O <=> 2,5-Diamino-6-(5'-triphosphoryl-3',4'-trihydroxy-2'-oxopentyl)-amino-4-oxopyrimidine (R04639, EC 3.5.4.16). Catalysed by GTP cyclohydrolase IB: AXF15_01445, AXF15_04685.
5) 7,8-Dihydroneopterin 3'-triphosphate <=> Dihydroneopterin phosphate. 7,8-Dihydroneopterin 3'-triphosphate + H2O <=> Dihydroneopterin phosphate + Diphosphate (R04638, EC 3.6.1.67). Catalysed by dihydroneopterin triphosphate diphosphatase: AXF15_12230.
6) Dihydroneopterin phosphate <=> 7,8-Dihydroneopterin. Reaction R04621. No gene is listed for this step.
7) 7,8-Dihydroneopterin <=> 6-(Hydroxymethyl)-7,8-dihydropterin. Reaction R03504. No gene is listed for this step.
8) 6-(Hydroxymethyl)-7,8-dihydropterin <=> 6-Hydroxymethyl-7,8-dihydropterin diphosphate. ATP + 6-(Hydroxymethyl)-7,8-dihydropterin <=> AMP + 6-Hydroxymethyl-7,8-dihydropterin diphosphate (R03503, EC 2.7.6.3). Catalysed by 2-amino-4-hydroxy-6-hydroxymethyldihydropteridine diphosphokinase: AXF15_00205.
9) From the product of step 7: 6-(Hydroxymethyl)-7,8-dihydropterin <=> Dihydropteroate. 6-(Hydroxymethyl)-7,8-dihydropterin + 4-Aminobenzoate <=> Dihydropteroate + H2O (R03066, EC 2.5.1.15). Catalysed by dihydropteroate synthase: AXF15_02120.
10) From the product of step 8: 6-Hydroxymethyl-7,8-dihydropterin diphosphate <=> Dihydropteroate. 6-Hydroxymethyl-7,8-dihydropterin diphosphate + 4-Aminobenzoate <=> Diphosphate + Dihydropteroate (R03067, EC 2.5.1.15). Catalysed by dihydropteroate synthase: AXF15_02120.
11) Dihydropteroate <=> Dihydrofolate. ATP + Dihydropteroate + L-Glutamate <=> ADP + Orthophosphate + Dihydrofolate (R02237, EC 6.3.2.12, 6.3.2.17). Catalysed by dihydrofolate synthase / folylpolyglutamate synthase: AXF15_12960.
12) Dihydrofolate <=> Tetrahydrofolate. Reaction R00936 or R00939. No gene is listed for this step.

KDO2-lipid A biosynthesis, Raetz pathway, LpxL-LpxM type (module M00060, partly present):
1) UDP-N-acetyl-alpha-D-glucosamine <=> UDP-3-O-(3-hydroxytetradecanoyl)-N-acetylglucosamine. (3R)-3-Hydroxytetradecanoyl-[acyl-carrier protein] + UDP-N-acetyl-alpha-D-glucosamine <=> Acyl-carrier protein + UDP-3-O-(3-hydroxytetradecanoyl)-N-acetylglucosamine (R04567, EC 2.3.1.129). Catalysed by UDP-N-acetylglucosamine acyltransferase: AXF15_01995.
2) UDP-3-O-(3-hydroxytetradecanoyl)-N-acetylglucosamine <=> UDP-3-O-(3-hydroxytetradecanoyl)-D-glucosamine. UDP-3-O-(3-hydroxytetradecanoyl)-N-acetylglucosamine + H2O <=> UDP-3-O-(3-hydroxytetradecanoyl)-D-glucosamine + Acetate (R04587, EC 3.5.1.108). Catalysed by UDP-3-O-[3-hydroxymyristoyl] N-acetylglucosamine deacetylase: AXF15_01125.
3) UDP-3-O-(3-hydroxytetradecanoyl)-D-glucosamine <=> UDP-2,3-bis(3-hydroxytetradecanoyl)glucosamine. UDP-3-O-(3-hydroxytetradecanoyl)-D-glucosamine + (3R)-3-Hydroxytetradecanoyl-[acyl-carrier protein] <=> UDP-2,3-bis(3-hydroxytetradecanoyl)glucosamine + Acyl-carrier protein (R04550, EC 2.3.1.191). Catalysed by UDP-3-O-[3-hydroxymyristoyl] glucosamine N-acyltransferase: AXF15_01985.
4) UDP-2,3-bis(3-hydroxytetradecanoyl)glucosamine <=> Lipid X. UDP-2,3-bis(3-hydroxytetradecanoyl)glucosamine + H2O <=> UMP + Lipid X (R04549, EC 3.6.1.54). Catalysed by UDP-2,3-diacylglucosamine hydrolase: AXF15_02000.
5) UDP-2,3-bis(3-hydroxytetradecanoyl)glucosamine + Lipid X <=> Lipid A disaccharide. UDP-2,3-bis(3-hydroxytetradecanoyl)glucosamine + Lipid X <=> UDP + Lipid A disaccharide (R04606, EC 2.4.1.182). Catalysed by lipid-A-disaccharide synthase: AXF15_04430.
6) Lipid A disaccharide <=> 2,3,2'3'-Tetrakis(3-hydroxytetradecanoyl)-D-glucosaminyl-1,6-beta-D-glucosamine 1,4'-bisphosphate. ATP + Lipid A disaccharide <=> ADP + 2,3,2'3'-Tetrakis(3-hydroxytetradecanoyl)-D-glucosaminyl-1,6-beta-D-glucosamine 1,4'-bisphosphate (R04657, EC 2.7.1.130). Catalysed by tetraacyldisaccharide 4'-kinase: AXF15_07155.
7) 2,3,2'3'-Tetrakis(3-hydroxytetradecanoyl)-D-glucosaminyl-1,6-beta-D-glucosamine 1,4'-bisphosphate <=> 3-Deoxy-D-manno-octulosonyl-lipid IV(A). 2,3,2'3'-Tetrakis(3-hydroxytetradecanoyl)-D-glucosaminyl-1,6-beta-D-glucosamine 1,4'-bisphosphate + CMP-3-deoxy-D-manno-octulosonate <=> 3-Deoxy-D-manno-octulosonyl-lipid IV(A) + CMP (R04658, EC 2.4.99.12). Catalysed by 3-deoxy-D-manno-octulosonic-acid transferase: AXF15_00535.
8) 3-Deoxy-D-manno-octulosonyl-lipid IV(A) <=> KDO2-lipid IVA. 3-Deoxy-D-manno-octulosonyl-lipid IV(A) + CMP-3-deoxy-D-manno-octulosonate <=> KDO2-lipid IVA + CMP (R05074, EC 2.4.99.13). Catalysed by 3-deoxy-D-manno-octulosonic-acid transferase: AXF15_00535.
9) KDO2-lipid IVA <=> Lauroyl-KDO2-lipid IV(A). Dodecanoyl-[acyl-carrier protein] + KDO2-lipid IVA <=> Lauroyl-KDO2-lipid IV(A) + Acyl-carrier protein (R05146, EC 2.3.1.241). Catalysed by Kdo2-lipid IVA lauroyltransferase/acyltransferase: AXF15_09220.
10) Lauroyl-KDO2-lipid IV(A) <=> KDO2-lipid A. Reaction R05075. No gene is listed for this step.

Cobalamin biosynthesis, cobyrinate a,c-diamide => cobalamin (module M00122, partly present):
1) Cob(II)yrinate a,c diamide <=> Adenosyl cobyrinate a,c diamide. 2 ATP + 2 Cob(II)yrinate a,c diamide + [Reduced NADPH---hemoprotein reductase] <=> 2 Triphosphate + 2 Adenosyl cobyrinate a,c diamide + [Oxidized NADPH---hemoprotein reductase] (R12184, EC 2.5.1.17). Catalysed by cob(I)alamin adenosyltransferase: AXF15_10280.
2) Adenosyl cobyrinate a,c diamide <=> Adenosyl cobyrinate hexaamide. Adenosyl cobyrinate a,c diamide + 4 L-Glutamine + 4 ATP + 4 H2O <=> Adenosyl cobyrinate hexaamide + 4 L-Glutamate + 4 Orthophosphate + 4 ADP (R05225, EC 6.3.5.10). Catalysed by adenosylcobyric acid synthase: AXF15_01685.
3) Adenosyl cobyrinate hexaamide <=> Adenosyl cobinamide. ATP + Adenosyl cobyrinate hexaamide + (R)-1-Aminopropan-2-ol <=> ADP + Orthophosphate + Adenosyl cobinamide (R07302, EC 6.3.1.10). Catalysed by adenosylcobinamide-phosphate synthase: AXF15_02205.
4) Adenosyl cobinamide <=> Adenosyl cobinamide phosphate. Adenosyl cobinamide + ATP <=> Adenosyl cobinamide phosphate + ADP (R05221, EC 2.7.1.156). Catalysed by adenosylcobinamide kinase / adenosylcobinamide-phosphate guanylyltransferase: AXF15_04000. Alternatively: Adenosyl cobinamide + GTP <=> Adenosyl cobinamide phosphate + GDP (R06558, EC 2.7.1.156). Catalysed by adenosylcobinamide kinase / adenosylcobinamide-phosphate guanylyltransferase: AXF15_04000.
* Alternative to steps 3-4: Adenosyl cobyrinate hexaamide <=> Adenosyl cobinamide phosphate. Adenosyl cobyrinate hexaamide + D-1-Aminopropan-2-ol O-phosphate + ATP <=> Adenosyl cobinamide phosphate + ADP + Orthophosphate (R06529, EC 6.3.1.10). Catalysed by adenosylcobinamide-phosphate synthase: AXF15_02205.
5) Adenosyl cobinamide phosphate <=> Adenosine-GDP-cobinamide. Adenosyl cobinamide phosphate + GTP <=> Adenosine-GDP-cobinamide + Diphosphate (R05222, EC 2.7.7.62). Catalysed by adenosylcobinamide kinase / adenosylcobinamide-phosphate guanylyltransferase: AXF15_04000.
6) New starting compound: Dimethylbenzimidazole <=> N1-(5-Phospho-alpha-D-ribosyl)-5,6-dimethylbenzimidazole. Nicotinate D-ribonucleotide + Dimethylbenzimidazole <=> Nicotinate + N1-(5-Phospho-alpha-D-ribosyl)-5,6-dimethylbenzimidazole + H+ (R04148, EC 2.4.2.21). Catalysed by nicotinate-nucleotide--dimethylbenzimidazole phosphoribosyltransferase: AXF15_03200.
